One subsystem of ecoli_k12_genome (kshitijtandon/fisabio-gapseq-workshop), a genome-scale metabolic model of an organism or community that the file does not name: 7 reactions and 10 genes.

1. N-Acetyl-D-glucosamine-6-phosphate amidohydrolase, EC 3.5.1.25, 3.5.1.80
   H2O + N-Acetyl-D-glucosamine 6-phosphate => Acetate + D-Glucosamine phosphate  (cytosol)
   Genes: NP_415203.1

2. N-Acetyl-D-galactosamine 6-phosphate amidohydrolase, EC 3.5.1.25, 3.5.1.80
   H2O + N-Acetyl-D-galactosamine 6-phosphate <=> Acetate + D-Galactosamine 6-phosphate  (cytosol)
   Genes: NP_415203.1

3. rxn11877, EC 5.3.1.-
   H2O + D-Galactosamine 6-phosphate => H+ + NH3 + D-Tagatose 6-phosphate  (cytosol)
   Genes: NP_417605.1

4. ATP:D-tagatose-6-phosphate 1-phosphotransferase, EC 2.7.1.11
   ATP + D-Tagatose 6-phosphate => H+ + ADP + D-Tagatose 1,6-biphosphate  (cytosol)
   Genes: NP_416237.3 or NP_416673.1 or NP_418351.1

5. D-tagatose 1,6-bisphosphate D-glyceraldehyde-3-phosphate-lyase (glycerone-phosphate-forming), EC 4.1.2.40
   D-Tagatose 1,6-biphosphate <=> Glycerone-phosphate + Glyceraldehyde3-phosphate  (cytosol)
   Genes: (NP_416598.1 or NP_417601.1) and (NP_416599.2 or NP_417606.1)

6. ATP:N-acetyl-D-galactosamine 1-phosphotransferase, EC 2.7.1.157, 2.7.1.162
   H+ + ATP + N-Acetyl-D-chondrosamine => ADP + N-Acetyl-alpha-D-galactosamine 1-phosphate  (cytosol)
   Genes: NP_415637.1

7. n-acetyl galactosamine kinase
   ATP + N-Acetyl-D-chondrosamine => ADP + N-Acetyl-D-galactosamine 6-phosphate  (cytosol)
   Genes: NP_415637.1

Genes: NP_416598.1, NP_417601.1, NP_416599.2, NP_417606.1, NP_415203.1, NP_416237.3, NP_416673.1, NP_418351.1, NP_417605.1, NP_415637.1

Subsystem: N-acetyl-D-galactosamine degradation